AGORA2 Bifidobacterium angulatum DSM 20098: Reactions with no subsystem
Organism: Bifidobacterium angulatum DSM 20098
3 reactions and 9 genes.

reaction | equation | compartment | EC | gene rule | PMID
ATPS4: ATP synthase (four protons for one ATP) | ADP [cytosol] + 4 H+ [extracellular space] + phosphate [cytosol] → ATP [cytosol] + H2O [cytosol] + 3 H+ [cytosol] | several | 3.6.3.14 | 518635.5.peg.457 and 518635.5.peg.458 and 518635.5.peg.459 and 518635.5.peg.460 and 518635.5.peg.461 and 518635.5.peg.462 and 518635.5.peg.463 and 518635.5.peg.464 | -
FRDOr: ferredoxin oxidoreductase | Reduced ferredoxin + NADP+ ⇌ Oxidized ferredoxin + H+ + NADPH | cytosol | 1.18.1.2 | 518635.5.peg.278 | -
biomass525 | 0.0078094 acyl carrier protein + 0.092476 Peptidoglycan polymer (n subunits) + 0.50006 L-alanine + 0.0078094 S-Adenosyl-L-methionine + 0.28827 L-arginine + 0.23468 L-asparagine + 0.23468 L-aspartate + 40.1701 ATP + 0.0078094 calcium(2+) + 0.0078094 Chloride + 0.0078094 CoA + 0.0078094 Co2+ + 0.12988 CTP + 0.0078094 Cu2+ + 0.08898 L-cysteine + 0.011747 dATP + 0.011747 dCTP + 0.011747 dGTP + DNA replication + 0.011747 dTTP + 0.0078094 FAD + 0.0078094 Fe2+ + 0.0078094 Fe3+ + 0.25601 L-glutamine + 0.25601 L-glutamate + 0.5958 Glycine + 0.001806 glycerol teichoic acid (n=45), linked, unsubstituted + 0.001806 glycerol teichoic acid (n=45), linked, D-ala substituted + 0.001806 glycerol teichoic acid (n=45), linked, glucose substituted + 0.2091 GTP + 34.7965 H2O + 0.092623 L-histidine + 0.28255 L-isoleucine + 0.0078094 potassium + 0.43866 L-leucine + 0.33355 L-lysine + 0.14934 L-methionine + 0.0078094 magnesium + 0.0078094 Mn2+ + 0.0078094 NAD+ + 0.0078094 NADP+ + 0.18056 L-phenylalanine + 0.21543 L-proline + Protein biosynthesis + 0.0078094 Pyridoxal 5-phosphate + 0.0078094 Riboflavin + RNA transcription + 0.2097 L-serine + 0.0078094 sulfate + 0.001885 minor teichoic acid (acetylgalactosamine glucose phosphate, n=30) + 0.24665 L-threonine + 0.055157 L-tryptophan + 0.13425 L-tyrosine + 0.092476 Undecaprenyl diphosphate + 0.14027 UTP + 0.4116 L-valine + 0.0078094 Zinc → 0.092476 Peptidoglycan polymer (n-1 subunits) + 40 ADP + 0.0078094 apoprotein + Produced biomass + 40 H+ + 39.9922 phosphate + 0.6024 Diphosphate | cytosol | - | - | -